One subsystem of MAGs_co_8030 (ParkinsonLab/ChickenGIT_modeling), a genome-scale metabolic model of an organism or community that the file does not name: 4 reactions and 2 genes.

1. L-Leucine:2-oxoglutarate aminotransferase, EC 2.6.1.42
   2-Oxoglutarate + L-Leucine <=> L-Glutamate + 4MOP  (cytosol)
   Genes: MAGs_co_8030_fna9_3341_4225

2. L-Valine:2-oxoglutarate aminotransferase, EC 2.6.1.42
   2-Oxoglutarate + L-Valine <=> L-Glutamate + 3-Methyl-2-oxobutanoate  (cytosol)
   Genes: MAGs_co_8030_fna9_3341_4225

3. L-Isoleucine:2-oxoglutarate aminotransferase, EC 2.6.1.42
   2-Oxoglutarate + L-Isoleucine <=> L-Glutamate + 3MOP  (cytosol)
   Genes: MAGs_co_8030_fna9_3341_4225

4. Dodecanoyl-[acyl-carrier-protein] hydrolase, EC 3.1.2.21
   H2O + Dodecanoyl-ACP => H+ + ddca + ACP  (cytosol)
   Genes: MAGs_co_8030_fna4_36151_33743

Genes: MAGs_co_8030_fna9_3341_4225, MAGs_co_8030_fna4_36151_33743

Subsystem: odd iso-branched-chain fatty acid biosynthesis